Citrate cycle (TCA cycle) - Arthrobacter sp. ATA002
KEGG pathway arta00020
Organism: Arthrobacter sp. ATA002 (Prokaryotes > Bacteria > Actinomycetota > Arthrobacter)
Genes are placed on KEGG's reference pathway by orthology. The organism may not use every step.
Only part of this genome's gene assignments is listed here.
Class: Metabolism > Carbohydrate metabolism

[Pyruvate oxidation, pyruvate => acetyl-CoA (module M00307, complete in this genome)]
Step 1: Pyruvate + Thiamin diphosphate => 2-(alpha-Hydroxyethyl)thiamine diphosphate. Pyruvate + Thiamin diphosphate <=> 2-(alpha-Hydroxyethyl)thiamine diphosphate + CO2 (R00014, EC 1.2.4.1). Catalysed by pyruvate dehydrogenase E1 component: aceE (OL239_07555).
Step 2: 2-(alpha-Hydroxyethyl)thiamine diphosphate + Enzyme N6-(lipoyl)lysine <=> [Dihydrolipoyllysine-residue acetyltransferase] S-acetyldihydrolipoyllysine + Thiamin diphosphate (R03270, EC 1.2.4.1). Catalysed by pyruvate dehydrogenase E1 component: aceE.
Step 3: [Dihydrolipoyllysine-residue acetyltransferase] S-acetyldihydrolipoyllysine <=> Acetyl-CoA + Enzyme N6-(dihydrolipoyl)lysine. Acetyl-CoA + Enzyme N6-(dihydrolipoyl)lysine <=> CoA + [Dihydrolipoyllysine-residue acetyltransferase] S-acetyldihydrolipoyllysine (R02569, EC 2.3.1.12). Catalysed by pyruvate dehydrogenase E2 component (dihydrolipoyllysine-residue acetyltransferase): sucB (OL239_13015).
- Alternative to steps 1-3: Pyruvate => Acetyl-CoA. Pyruvate + CoA + NAD+ <=> Acetyl-CoA + CO2 + NADH + H+ (R00209, EC 1.2.1.104). Catalysed by pyruvate dehydrogenase E1 component: aceE; dihydrolipoyl dehydrogenase: lpdA (OL239_13010); pyruvate dehydrogenase E2 component (dihydrolipoyllysine-residue acetyltransferase): sucB.
Step 4: Enzyme N6-(dihydrolipoyl)lysine <=> Enzyme N6-(lipoyl)lysine. Enzyme N6-(dihydrolipoyl)lysine + NAD+ <=> Enzyme N6-(lipoyl)lysine + NADH + H+ (R07618, EC 1.8.1.4). Catalysed by dihydrolipoyl dehydrogenase: lpdA.

[Further reactions]
- Succinyl-CoA <=> Succinate. ATP + Succinate + CoA <=> ADP + Orthophosphate + Succinyl-CoA (R00405, EC 6.2.1.5). Catalysed by succinyl-CoA synthetase alpha subunit: sucD (OL239_17615); succinyl-CoA synthetase beta subunit: sucC (OL239_17620).
- Succinate <=> Fumarate. Quinone + Succinate <=> Hydroquinone + Fumarate (R02164, EC 1.3.5.1). Catalysed by succinate dehydrogenase flavoprotein subunit: sdhA (OL239_15555); succinate dehydrogenase cytochrome b subunit: sdhC (OL239_15545).

[Modules complete in this genome]
- Pyruvate oxidation, pyruvate => acetyl-CoA (M00307)
